386585.154 (emmamglass/ProbioticsAndWomensHealth): Glutathione metabolism
Organism: Escherichia coli O157:H7 str. Sakai
13 reactions and 19 genes.
The model file names no subsystems; reactions are grouped by the subsystem or pathway that their identifiers have in BiGG, VMH, KEGG or MetaCyc, so a group may be only a fragment of its pathway.
Identifiers like hpaz:K756_11830 are KEGG genes, often of other species, which seem to stand in for this genome's matching genes.

reaction | equation | compartment | EC | gene rule | PMID
rxn11997_c: (5-Glutamyl)-peptide:amino-acid 5-glutamyltransferase | R-S-Glutathione + H2O <=> R-S-Cysteinylglycine + L-Glutamate | cytosol | 2.3.2.2 | hpaz:K756_11830 or ece:Z4813 | -
rxn33431_c: Glutathione Gamma-Glutamylaminopeptidase | H2O + GSH <=> L-Glutamate + Cys-Gly | cytosol | 2.3.2.2, 3.4.19.13 | hpaz:K756_11830 or ece:Z4813 | -
rxn27893_c: Gamma-Glutamylcysteine Synthetase | ATP + L-Glutamate + L-Cysteine => ADP + Phosphate + H+ + gamma-Glutamylcysteine | cytosol | 6.3.2.2 | ece:Z0720 or ece:Z3989 | -
rxn27892_c: Glutathione Synthase | gamma-Glutamylcysteine + ATP + Glycine => ADP + Phosphate + GSH + H+ | cytosol | 6.3.2.3 | ece:Z4292 | -
rxn05952_c: Glutathione:L-Amino-Acid 5-Glutamyltransferase | L-Amino acid + GSH <=> (5-L-Glutamyl)-L-amino acid + Cys-Gly | cytosol | 2.3.2.2 | hpaz:K756_11830 or ece:Z4813 | -
rxn32991_c: L-cysteinylglycine dipeptidase | Cys-Gly + H2O <=> L-Cysteine + Glycine | cytosol | 3.4.11.1, 3.4.11.2, 3.4.11.23 | nii:Nit79A3_1360 or ecs:ECs1015 or eco:b4260 or ece:Z0298 or ecs:ECs3389 or seo:STM14_1199 | -
rxn31689_c: Cytosol Aminopeptidase | R-S-Cysteinylglycine + H2O <=> R-S-Alanine + Glycine | cytosol | 3.4.11.1, 3.4.11.2, 3.4.11.23 | nii:Nit79A3_1360 or ecs:ECs1015 or eco:b4260 or ece:Z0298 or ecs:ECs3389 or seo:STM14_1199 | -
rxn33349_c: GLUTATHIONE PEROXIDASE 6 | H2O2 + 2 GSH => 2 H2O + Oxidized glutathione | cytosol | 1.11.1.9 | ece:Z2739 | -
rxn32133_c: Glutathione Reductase (Nadph) | NADPH + H+ + Oxidized glutathione <=> NADP + 2 GSH | cytosol | 1.6.4.2, 1.8.1.7 | ecs:ECs4372 or llm:llmg_2331 | -
rxn01403_c: gamma-L-Glutamyl-L-cysteinyl-glycine:spermidine ligase (ADP-forming) | ATP + GSH + Spermidine => Glutathionylspermidine + ADP + Phosphate + H+ | cytosol | 6.3.1.8, 6.3.1.9 | ece:Z4342 or pcol:F1325_03865 or orb:IPMB12_02005 | -
rxn01404_c: gamma-L-Glutamyl-L-cysteinyl-glycine:spermidine amidase | H2O + Glutathionylspermidine <=> GSH + Spermidine | cytosol | 3.5.1.-, 3.5.1.78 | ece:Z4342 or pcol:F1325_03865 or orb:IPMB12_02005 | -
rxn12049_c: S-adenosylmethioninamine:cadaverine 3-aminopropyltransferase | Cadaverine + S-Adenosylmethioninamine <=> Aminopropylcadaverine + H+ + 5-Methylthioadenosine | cytosol | 2.5.1.16 | ece:Z0131 | -
rxn33806_c: Isocitrate Dehydrogenase (Nadp+) | NADP + Isocitrate => NADPH + CO2 + 2-Oxoglutarate | cytosol | 1.1.1.42 | ece:Z1865 | -